Cardiolipin Biosynthesis CL(a-13:0/i-15:0/17:0/i-22:0) (SMP0506857)

Organism: Mus musculus
Category: Metabolite Pathway / Metabolic

Summary
Cardiolipin (CL) is an important component of the inner mitochondrial membrane where it constitutes about 20% of the total lipid composition. It is essential for the optimal function of numerous enzymes that are involved in mitochondrial energy metabolism (Wikipedia). Cardiolipin biosynthesis occurs mainly in the mitochondria, but there also exists an alternative synthesis route for CDP-diacylglycerol that takes place in the endoplasmic reticulum. This second route may supplement this pathway. All membrane-localized enzymes are coloured dark green in the image. First, dihydroxyacetone phosphate (or glycerone phosphate) from glycolysis is used by the cytosolic enzyme glycerol-3-phosphate dehydrogenase [NAD(+)] to synthesize sn-glycerol 3-phosphate. Second, the mitochondrial outer membrane enzyme glycerol-3-phosphate acyltransferase esterifies an acyl-group to the sn-1 position of sn-glycerol 3-phosphate to form 1-acyl-sn-glycerol 3-phosphate (lysophosphatidic acid or LPA). Third, the enzyme 1-acyl-sn-glycerol-3-phosphate acyltransferase converts LPA into phosphatidic acid (PA or 1,2-diacyl-sn-glycerol 3-phosphate) by esterifying an acyl-group to the sn-2 position of the glycerol backbone. PA is then transferred to the inner mitochondrial membrane to continue cardiolipin synthesis. Fourth, magnesium-dependent phosphatidate cytidylyltransferase catalyzes the conversion of PA into CDP-diacylglycerol. Fifth, CDP-diacylglycerol--glycerol-3-phosphate 3-phosphatidyltransferase synthesizes phosphatidylglycerophosphate (PGP). Sixth, phosphatidylglycerophosphatase and protein-tyrosine phosphatase dephosphorylates PGP to form phosphatidylglycerol (PG). Last, cardiolipin synthase catalyzes the synthesis of cardiolipin by transferring a phosphatidyl group from a second CDP-diacylglycerol to PG. It requires a divalent metal cation cofactor.

Reactions among these elements
1. Dihydroxyacetone phosphate + NADH => Glycerol 3-phosphate + NAD; catalyst: Glycerol-3-phosphate dehydrogenase [NAD(+)], cytoplasmic (Gpd1)
2. Anteisotridecanoyl-CoA + Glycerol 3-phosphate => Coenzyme A + LysoPA(a-13:0/0:0); catalyst: Glycerol-3-phosphate acyltransferase
3. LysoPA(a-13:0/0:0) + Isopentadecanoyl-CoA => PA(a-13:0/i-15:0) + Coenzyme A; catalyst: 1-Acyl-sn-glycerol-3-phosphate acyltransferase epsilon
4. Cytidine triphosphate + PA(a-13:0/i-15:0) => Pyrophosphate + CDP-DG(a-13:0/i-15:0); catalyst: Phosphatidate cytidylyltransferase 2
5. CDP-DG(a-13:0/i-15:0) + Glycerol 3-phosphate => PGP(a-13:0/i-15:0) + Cytidine monophosphate; catalyst: CDP-diacylglycerol--glycerol-3-phosphate 3-phosphatidyltransferase, mitochondrial

Proteins
Glycerol-3-phosphate dehydrogenase [NAD(+)], cytoplasmic (Gpd1, P13707); Glycerol-3-phosphate dehydrogenase [NAD(+)], cytoplasmic (Gpd1, Q5DTS5); 1-Acyl-sn-glycerol-3-phosphate acyltransferase epsilon (Agpat5, Q9D1E8); 1-acyl-sn-glycerol-3-phosphate acyltransferase epsilon (Agpat5, Q8CGN6); Phosphatidate cytidylyltransferase 2 (Cds2, Q99L43); Phosphatidate cytidylyltransferase 2 (Cds2, Q6NSU1); CDP-diacylglycerol--glycerol-3-phosphate 3-phosphatidyltransferase, mitochondrial (Pgs1, Q8BHF7); CDP-diacylglycerol--glycerol-3-phosphate 3-phosphatidyltransferase, mitochondrial (Pgs1, Q8R4R7); Phosphatidylglycerophosphatase and protein-tyrosine phosphatase 1 (Ptpmt1, Q66GT5); Phosphatidylglycerophosphatase and protein-tyrosine phosphatase 1 (Ptpmt1, Q9D622); Glycerol-3-phosphate acyltransferase; Cardiolipin synthase

Genes in the diagram
Gpam, Crls1

Metabolites
Anteisotridecanoyl-CoA; CDP-DG(a-13:0/i-15:0); Coenzyme A; Cytidine monophosphate; Cytidine triphosphate; Dihydroxyacetone phosphate; Glycerol 3-phosphate; Hydrogen Ion; Isopentadecanoyl-CoA; LysoPA(a-13:0/0:0); NAD; NADH; PA(a-13:0/i-15:0); PG(16:0/16:0); PGP(a-13:0/i-15:0); Phosphate; Pyrophosphate; Water

References
PMID 3027100, PMID 3755721, PMID 3015943, PMID 1721057, PMID 16682971, PMID 16141072